Nitrotoluene degradation in an organism or community that the file does not name
Subsystem of mycoides_protein (tomstoten/bionetwork_project), a genome-scale metabolic model of an organism or community that the file does not name. It holds 3 reactions and 1 gene.
The model file names no subsystems; reactions are grouped by the subsystem or pathway that their identifiers have in BiGG, VMH, KEGG or MetaCyc, so a group may be only a fragment of its pathway.
Gene identifiers with a prefix, such as ttz:FHG85_10700, appear to be sequence matches in KEGG and can belong to other species.

1. rxn07804 (rxn07804_c), EC 1.-.-.-
   Trinitrotoluene + 2 NADPH + 2 H+ <=> 4-Hydroxylamino-2,6-dinitrotoluene + H2O + 2 NADP  (cytosol)
   Genes: ttz:FHG85_10700

2. rxn07807 (rxn07807_c), EC 1.-.-.-
   2 NADH + 2 H+ + Trinitrotoluene <=> H2O + 2 NAD + 4-Hydroxylamino-2,6-dinitrotoluene  (cytosol)
   Genes: ttz:FHG85_10700

3. rxn07832 (rxn07832_c), EC 1.-.-.-
   2 NADH + 2 H+ + Trinitrotoluene <=> 2-Hydroxylamino-4,6-dinitrotoluene + H2O + 2 NAD  (cytosol)
   Genes: ttz:FHG85_10700